Riboflavin metabolism in Saccharomyces cerevisiae S288C
Subsystem of The Consensus Genome-Scale Metabolic Model of Yeast (hongzhonglu/digital_cell_course), a genome-scale metabolic model of Saccharomyces cerevisiae S288C. It holds 11 reactions and 12 genes.

reaction | equation | compartment | EC | gene rule | PMID
3,4-dihydroxy-2-butanone-4-phosphate synthase | D-ribulose 5-phosphate => 2-hydroxy-3-oxobutyl phosphate + formate + H+ | cytoplasm | 4.1.99.12 | RIB3 [YDR487C] | 12595523
riboflavin synthase | 2-hydroxy-3-oxobutyl phosphate + 5-amino-6-(D-ribitylamino)uracil => 6,7-dimethyl-8-(1-D-ribityl)lumazine + H+ + 2 H2O + phosphate | cytoplasm | 2.5.1.78 | RIB4 [YOL143C] | -
riboflavin synthase | 2 6,7-dimethyl-8-(1-D-ribityl)lumazine + H+ => 5-amino-6-(D-ribitylamino)uracil + riboflavin | cytoplasm | 2.5.1.9 | RIB5 [YBR256C] | -
riboflavin-5-phosphate phosphohydrolase | FMN + H2O <=> phosphate + riboflavin | cytoplasm | 3.1.3.2 | DIA3 [YDL024C] | -
acid phosphatase (secreted) | FMN + H2O => phosphate + riboflavin | extracellular | 3.1.3.2 | PHO5 [YBR093C] or PHO11 [YAR071W] or PHO3 [YBR092C] or PHO12 [YHR215W] | 13405892
FMN adenylyltransferase | ATP + FMN + H+ => diphosphate + FAD | cytoplasm | 2.7.7.2 | FAD1 [YDL045C] | -
GTP cyclohydrolase II | GTP + 3 H2O => 2,5-diamino-4-hydroxy-6-(5-phosphoribosylamino)pyrimidine + diphosphate + formate + 2 H+ | cytoplasm | 3.5.4.25 | RIB1 [YBL033C] | -
2,5-diamino-6-ribosylamino-4(3H)-pyrimidinone 5'-phosphate reductase (NADPH) | 2,5-diamino-4-hydroxy-6-(5-phosphoribosylamino)pyrimidine + H+ + NADPH => 2,5-diamino-6-(5-phosphono)ribitylamino-4(3H)-pyrimidinone + NADP(+) | cytoplasm | 1.1.1.302 | RIB7 [YBR153W] | 9068650
2,5-diamino-6-ribitylamino-4(3H)-pyrimidinone 5'-phosphate deaminase | 2,5-diamino-6-(5-phosphono)ribitylamino-4(3H)-pyrimidinone + H+ + H2O => 5-amino-6-(5-phosphoribitylamino)uracil + ammonium | cytoplasm | 3.5.4.26, 5.4.99.28 | RIB2 [YOL066C] | 9068650
pyrimidine phosphatase | 5-amino-6-(5-phosphoribitylamino)uracil + H2O => 5-amino-6-(D-ribitylamino)uracil + phosphate | cytoplasm | - | - | -
FMN adenylyltransferase | ATP + FMN + H+ => diphosphate + FAD | mitochondrion | - | FAD1 [YDL045C] | -

Genes: RIB2, RIB7, RIB3, PHO5, PHO11, PHO3, PHO12, FAD1, RIB1, RIB4, RIB5, DIA3